Reactions with no subsystem in Pseudomonas putida KT2440 (part 1 of 2)
Subsystem of RA9 (SystemsBioinformatics/pub-data), a genome-scale metabolic model of Pseudomonas putida KT2440. It holds 473 reactions and 662 genes.

reaction | equation | compartment | EC | gene rule | PMID
TRANS-RXN-297: ferric coprogen ABC transporter | ATP + H2O => ADP + H+ + phosphate | system | 3.6.3.34 | PP_2592 | -
RXN0-2162: arginine:agmatine antiport | => | several | - | PP_1002 or PP_1003 | -
RXN0-6256: 2-hydroxyethyldisulfide reductase | 2-hydroxyethyldisulfide + 2 glutathione => 2 2-mercaptoethanol + glutathione disulfide | system | - | PP_2933 or PP_4104 | -
TRANS-RXN-123: D-galacturonate transporter | => | several | - | PP_2604 | -
TRANS-RXN0-536: diffusion of glyceraldehyde | <=> | several | - | PP_1076 | -
RXN0-5359: diguanylate cyclase | 2 GTP => cyclic di-3',5'-guanylate + 2 diphosphate | system | 2.7.7.65 | PP_0798 or PP_1155 or PP_1411 or PP_2413 or PP_3348 or PP_3932 or PP_4405 or PP_4670 | -
RXN0-4181: phosphodiesterase, c-di-GMP-specific;c-di-GMP phosphodiesterase;cyclic di-GMP phosphodiesterase | cyclic di-3',5'-guanylate + H2O => linear dimeric GMP + H+ | system | 3.1.4.52 | PP_0131 or PP_0218 or PP_0337 or PP_0386 or PP_0672 or PP_0914 or PP_1144 or PP_1154 or PP_1761 or PP_1983 or PP_2258 or PP_3182 or PP_3319 or PP_3435 or PP_3581 or PP_3672 or PP_3711 or PP_4959 or PP_5263 | -
2.7.1.156-RXN: adenosylcobinamide kinase;purine triphosphate:adenosylcobinamide phosphotransferase | adenosylcobinamide + NTP => adenosyl-cobinamide phosphate + H+ + NDP | system | 2.7.1.156 | PP_1678 | -
TRANS-RXN0-457: transport of 3-hydroxy-trans-cinnamate | => | several | - | PP_1376 or PP_3349 or PP_3740 | -
RXN-14090: 3'CMP phosphatase;cytidine 3' nucleotidase;cytidine 3'-phosphate phosphohydrolase | cytidine-3'-monophosphate + H2O => cytidine + phosphate | system | 3.1.3.6 | PP_1620 | 15489502
TRANS-RXN0-283: transport of cobinamide | => | several | - | PP_1219 or PP_5306 or PP_5307 | -
RXN-18388: tRNA uridine 4-sulfurtransferase | ATP + H+ + 2 Reduced-ferredoxins + C15812 + a tRNA containing uridine => AMP + 2 Oxidized-ferredoxins + diphosphate + Sulfur-Carrier-Proteins-ThiI + a 4-thiouracil in tRNA | system | 2.8.1.4 | PP_5045 | -
RXN-17897: ferredoxin-NADP+ reductase | NADP+ + H+ + 2 Reduced-ferredoxins <=> NADPH + 2 Oxidized-ferredoxins | system | 1.18.1.2 | PP_1638 or PP_4646 | -
RXN0-5234: allothreonine acetaldehyde-lyase (glycine-forming) | ALLO-THR => acetaldehyde + glycine | system | - | PP_0322 or PP_0671 | -
RXN0-7068: 5-carboxymethylaminomethyluridine-tRNA synthase | an oxidized electron carrier + glycine + GTP + (-)CH2H4folate + H2O + a tRNA uridine34 => DIHYDROFOLATE-GLU-N + A(H2) + GDP + 2 H+ + phosphate + 5-carbo-me-ami-me-ur-34-tRNALeu | system | - | PP_0004 | -
RXN-8667: hydroperoxidase | A(H2) + hydrogen peroxide => an oxidized electron carrier + 2 H2O | system | 1.11.1.21 | PP_3668 | -
RXN-12741: 3-oxo-23,24-bisnorchol-4-en-22-CoA 1-dehydrogenase | an oxidized electron carrier + 3-oxo-4-pregnene-20-carboxyl-CoA => 3-oxo-23,24-bisnorchol-1,4-dien-22-yl-CoA + A(H2) | system | 1.3.99.4 | PP_2600 or PP_2605 or PP_2607 | 21987574
RXN0-6366: protein methylthiotransferase | A(H2) + Asp(-) + 2 S-adenosyl-L-methionine + S-sulfanyl-[sulfur acceptor] => S-adenosyl-L-homocysteine + an oxidized electron carrier + 5'-deoxyadenosine + L-methionine + 2 H+ + 3-(methylsulfanyl)-L-aspartate residue + Unsulfurated-Sulfur-Acceptors | system | 2.8.4.4 | PP_1197 | -
CARBOXYLATE-REDUCTASE-RXN: aldehyde dehydrogenase | an oxidized electron carrier + Aldehydes + H2O => Carboxylates + A(H2) + H+ | system | 1.2.99.6 | PP_3308 or PP_3309 or PP_3310 | -
RXN0-2023: tRNA-specific 2-thiouridylase | ATP + A(H2) + TusE-S-sulfanylcysteine + a tRNA uridine34 => AMP + an oxidized electron carrier + diphosphate + H+ + TusE-L-cysteine + a 2-thiouridine in tRNA | system | 2.8.1.13 | PP_4014 | -
RXN0-6371: aldose sugar dehydrogenase | an oxidized electron carrier + Aldoses + H2O => Aldonic-Acids + A(H2) + H+ | system | - | PP_2198 | -
RXN-12690: cholest-4-en-3-one 1-dehydrogenase | an oxidized electron carrier + cholest-4-en-3-one => cholest-dien-3-one + A(H2) | system | 1.3.99.4 | PP_2600 or PP_2605 or PP_2607 | -
RXN-14932: D-2-hydroxyglutarate dehydrogenase | an oxidized electron carrier + (R)-2-hydroxyglutarate => 2-oxoglutarate + A(H2) | system | 1.1.99.39 | PP_5154 | -
RXN0-984: N1-methyladenine demethylase | 2-oxoglutarate + N1-methyladenine + oxygen => adenine + CO2 + formaldehyde + succinate | system | 1.14.11.33 | PP_3400 | -
2.8.3.7-RXN: succinatemdashcitramalate CoA-transferase | (S)-citramalate + succinyl-CoA <=> (3S)-citramalyl-CoA + succinate | system | 2.8.3.22 | PP_1475 | -
RXN-12353: DNA oxidative demethylase | 2-oxoglutarate + DNA-base-CH3 + oxygen => CO2 + formaldehyde + Nucleobases-in-DNA + succinate | system | 1.14.11.33 | PP_3400 | -
RXN0-985: N3-methylcytosine demethylase | 2-oxoglutarate + N3-methylcytosine + oxygen => CO2 + cytosine + formaldehyde + H+ + succinate | system | 1.14.11.33 | PP_3400 | -
RXN-16701: 2-oxoglutarate reductase ((S)-2-hydroxyglutarate-forming) | (S)-2-hydroxyglutarate + NAD+ <=> 2-oxoglutarate + NADH + H+ | system | 1.1.1.399 | PP_5155 | -
RXN0-7090: protein-arginine oxygenase | 2-oxoglutarate + 50S-Ribosomal-subunit-protein-L16-Arg + oxygen => (3R)-3-hydroxy-L-arginine residue + CO2 + succinate | system | 1.14.11.47 | PP_4017 | -
2.6.1.57-RXN: aromatic-amino-acid transaminase | 2-oxoglutarate + Aromatic-Amino-Acids <=> Aromatic-Oxoacids + L-glutamate | system | 2.6.1.57 | PP_1972 or PP_3590 | -
RXN0-5422: glutamyl-Q tRNA(Asp) synthetase | ATP + L-glutamate + a queuosine34 in tRNA => AMP + diphosphate + 2 H+ + a tRNA containing glutamylated queuosine | system | - | PP_4694 | -
RXN0-6726: ribosomal protein S6 modification | ATP + L-glutamate + a [protein] C-terminal L-glutamate => ADP + CPD0-2471 + H+ + phosphate | system | - | PP_0248 | -
RXN0-986: 1-ethyladenine demethylase | N1-ethyladenine + 2-oxoglutarate + oxygen => acetaldehyde + adenine + CO2 + succinate | system | 1.14.11.33 | PP_3400 | -
RXN0-6948: L-amino acid N-acyltransferase | acetyl-CoA + L-methionine => CoA + Nalpha-acetyl-L-methionine + H+ | system | 2.3.1.1 | PP_4846 | -
RXN-12587: S-sulfanyl-[cysteine desulfurase]:[acceptor protein cysteine] sulfurtransferase;[cysteine desulfurase]-S-sulfanylcysteine:[acceptor protein]-cysteine sulfurtransferase | C15812 + Unsulfurated-Sulfur-Acceptors <=> -Cys- + S-sulfanyl-[sulfur acceptor] | system | 2.8.1.7 | PP_0842 or PP_2435 or PP_4350 | 12714048
RXN-12588: cysteine desulfurase;cysteine desulfurtrase;L-cysteine desulfurase | L-cysteine + Unsulfurated-Sulfur-Acceptors => L-alanine + S-sulfanyl-[sulfur acceptor] | system | 2.8.1.7 | PP_0842 or PP_2435 or PP_4350 | -
ABC-9-RXN: transport of ferric dicitrate | ATP + H2O => ADP + H+ + phosphate | system | 3.6.3.34 | PP_2416 or PP_4687 | -
TRANS-RXN-42: Na+/K+:H+ antiporter ChaA;K+ : H+ antiporter;K+ : H+ antiporter KefC;K+ : H+ antiporter KefB | => | several | - | PP_0713 or PP_1354 or PP_3311 or PP_5246 or PP_5355 | -
TRANS-RXN-25: N-acetylneuraminate:H+ symporter | => | several | - | PP_4578 | -
RXN-11601: 23S rRNA m5U1939 methyltransferase | 23S-rRNA-uracil-1939 + S-adenosyl-L-methionine => 23S-rRNA 5-methyluridine + S-adenosyl-L-homocysteine + H+ | system | 2.1.1.190 | PP_1655 | -
TRANS-RXN0-622: (S)-2-hydroxybutanoate transporter | => | several | - | PP_4735 | -
TRANS-RXN0-552: succinate transporter | => | several | - | PP_0075 or PP_0101 or PP_4112 | -
RXN-18330: (R)-lipoate reductase | dihydrolipoate + NAD+ <=> (R)-lipoate + NADH + H+ | system | - | PP_4187 | 8769129
TRANS-RXN0-280: export of Cu+ | => | several | - | PP_0043 or PP_0715 or PP_1263 or PP_1273 or PP_1384 or PP_1385 or PP_2065 or PP_2069 or PP_2410 or PP_2819 or PP_3299 or PP_3427 or PP_3582 or PP_3583 or PP_4211 or PP_5386 or PP_5387 | -
TRANS-RXN0-258: transport of N-acetyl-beta-D-glucosamine(anhydrous)-N-acetylmuramate | => | several | - | PP_1355 | -
TRANS-RXN0-207: Cu+ exporting P-type ATPase | ATP + H2O => ADP + H+ + phosphate | system | - | PP_4261 | -
ABC-7-RXN: thiosulfate ABC transporter | ATP + H2O => ADP + H+ + phosphate | system | 3.6.3.25 | PP_4305 or PP_5137 or PP_5168 or PP_5169 or PP_5170 or PP_5171 | -
TRANS-RXN-90: export of Ag+ | => | several | - | PP_0043 or PP_0715 or PP_1263 or PP_1273 or PP_1384 or PP_1385 or PP_2065 or PP_2069 or PP_2410 or PP_2819 or PP_3299 or PP_3427 or PP_3582 or PP_3583 or PP_4211 or PP_5386 or PP_5387 | -
ABC-26-RXN: transport of proline | ATP + H2O => ADP + H+ + phosphate | system | - | PP_0294 or PP_0295 or PP_2774 or PP_3559 | -
TRANS-RXN-290: D-cystine ABC transporter | ATP + H2O => ADP + H+ + phosphate | system | - | PP_0225 or PP_0226 or PP_0227 or PP_0283 or PP_0656 or PP_0657 or PP_1299 or PP_4210 or PP_4425 or PP_4426 or PP_4427 or PP_4483 or PP_5024 | -
ATPASE-RXN: ATP triphosphatase;ATP phosphatase;ATPase | ATP + H2O => ADP + H+ + phosphate | system | 3.6.1.15, 3.6.1.3 | PP_0719 | -
TRANS-RXN-121C: transport of orotate | => | several | - | PP_1188 or PP_2056 or PP_2255 | -
TRANS-RXN0-530: urate:H+ symporter | => | several | - | PP_4290 or PP_4643 | -
TRANS-RXN0-511: L-methionine S-oxide transport | ATP + H2O => ADP + H+ + phosphate | system | - | PP_0112 or PP_0113 or PP_0114 or PP_0141 or PP_0219 or PP_0220 or PP_0221 or PP_0958 or PP_2155 or PP_5110 or PP_5165 | -
TRANS-RXN0-204: D-glucarate transporter | => | several | - | PP_1710 or PP_3600 | -
RXN-13945: hydroperoxylinolenate reductase | 13(S)-HPOTE + NADPH + H+ => (9Z,11E,13S,15Z)-13-hydroxyoctadeca-9,11,15- + NADP+ + H2O | system | - | PP_1686 or PP_1874 | 11418106
ABC-19-RXN: transport of molybdate | ATP + H2O => ADP + H+ + phosphate | system | 3.6.3.29 | PP_3830 | -
RXN-12458: tRNA m1G37 methyltransferase;tRNA (guanine37-N1)-methyltransferase | Guanine37-in-tRNA + S-adenosyl-L-methionine => S-adenosyl-L-homocysteine + H+ + an N1-methylguanine37 in tRNA | system | 2.1.1.228 | PP_1464 | -
TRANS-RXN-325: canavanine exporter | => | several | - | PP_0916 | -
TRANS-RXN-288: D-cysteine:H+ symporter | => | several | - | PP_5131 | -
RXN0-1701: transport of ferrichrome | => | several | - | PP_0160 or PP_0350 or PP_1219 or PP_4755 or PP_5306 or PP_5307 | -
RXN0-2441: trans-aconitate 2-methyltransferase | trans-aconitate + S-adenosyl-L-methionine => S-adenosyl-L-homocysteine + (E)-3-(methoxycarbonyl)pent-2-enedioate | system | 2.1.1.144 | PP_2545 | -
TRANS-RXN-130: sodium:H+ antiporter | => | several | - | PP_4031 | -
TRANS-RXN-121: transport of succinate;succinate:H+ symporter | <=> | several | - | PP_1188 or PP_2056 or PP_2255 | -
RXN0-279: cysteine sulfinate desulfinase | 3-sulfinoalanine + H2O => L-alanine + H+ + sulfite | system | - | PP_1529 | -
RXN0-6385: thiosulfate sulfurtransferase | Red-Thioredoxin + thiosulfate <=> hydrogen sulfide + Ox-Thioredoxin + H+ + sulfite | system | - | PP_0398 | -
RXN-9384: O-succinyl-L-homoserine sulfhydrylase | hydrogen sulfide + O-succinyl-L-homoserine => L-homocysteine + H+ + succinate | system | - | PP_2001 | -
1.8.4.12-RXN: protein-methionine-S-oxide reductase | Ox-Thioredoxin + Protein-L-methionine + H2O <=> (2S)-2-amino-4-[(R)-methylsulfinyl]butanoic acid residue + Red-Thioredoxin | system | 1.8.4.12 | PP_1873 | -
RXN-17663: periplasmic protein-L-methionine-(R)-S-oxide reductase | ETR-Quinols + (2S)-2-amino-4-[(R)-methylsulfinyl]butanoic acid residue => ETR-Quinones + Protein-L-methionine + H2O | system | - | PP_4676 | -
RXN0-7229: glycolate dehydrogenase | ETR-Quinones + glycolate => ETR-Quinols + glyoxylate | system | 1.1.99.14 | PP_3745 or PP_3746 or PP_3747 | -
RXN-17652: periplasmic protein-L-methionine-(S)-S-oxide reductase | ETR-Quinols + (2S)-2-amino-4-[(S)-methylsulfinyl]butanoic acid residue => ETR-Quinones + Protein-L-methionine + H2O | system | - | PP_4676 | -
RXN-11193: D-amino acid dehydrogenase;D-amino-acid:quinone oxidoreductase (deaminating) | D-Amino-Acids + ETR-Quinones + H2O => 2-Oxo-carboxylates + ammonium + ETR-Quinols | system | 1.4.5.1 | PP_4311 or PP_4434 or PP_5270 | -
RXN0-271: NADPH dehydrogenase (quinone) | ETR-Quinones + NADPH + H+ => ETR-Quinols + NADP+ | system | 1.6.5.10 | PP_4661 | -
RXN0-7227: (S)-2-hydroxybutanoate dehydrogenase | (S)-2-hydroxybutanoate + ETR-Quinones => 2-oxobutanoate + ETR-Quinols | system | - | PP_4736 | -
GLYOXYLATE-REDUCTASE-NADP+-RXN: glyoxylate reductase | glyoxylate + NADPH + H+ => glycolate + NADP+ | system | 1.1.1.79 | PP_1261 or PP_3376 or PP_4589 | -
RXN-8668: protein-methionine-S-oxide reductase | (2S)-2-amino-4-[(S)-methylsulfinyl]butanoic acid residue + Red-Thioredoxin => Ox-Thioredoxin + Protein-L-methionine + H2O | system | 1.8.4.11 | PP_0336 | -
RXN0-5468: thiol peroxidase;peroxiredoxin;lipid hydroperoxide peroxidase | Alkyl-Hydro-Peroxides + Red-Thioredoxin => Alcohols + Ox-Thioredoxin + H2O | system | 1.11.1.15 | PP_0089 or PP_3587 | 12033427
1.8.4.13-RXN: methionine sulfoxide reductase;methionine-S-sulfoxide reductase | L-methionine-(S)-S-oxide + Red-Thioredoxin => L-methionine + Ox-Thioredoxin + H2O | system | 1.8.4.13 | PP_0336 | -
RXN0-267: thioredoxin peroxidase | hydrogen peroxide + Red-Thioredoxin => Ox-Thioredoxin + 2 H2O | system | 1.11.1.16 | PP_0777 | -
1.8.4.14-RXN: methionine-(R)-sulfoxide reductase;methionine sulfoxide reductase | L-methionine-(R)-S-oxide + Red-Thioredoxin => L-methionine + Ox-Thioredoxin + H2O | system | 1.8.4.14 | PP_1873 or PP_1877 | -
TRANS-RXN0-508: djenkolate ABC transporter | ATP + H2O => ADP + H+ + phosphate | system | - | PP_0225 or PP_0226 or PP_0227 or PP_0283 or PP_0656 or PP_0657 or PP_1299 or PP_4210 or PP_4425 or PP_4426 or PP_4427 or PP_4483 or PP_5024 | -
RXN-13329: 2-iminoacetate deaminase | 2-iminoacetate + H+ + H2O => ammonium + glyoxylate | system | - | PP_0612 | -
RXN0-5202: transport of L-alanine | => | several | - | PP_4840 | 15221223
RXN-11860: tRNA (cytidine-2'-O)-ribose methyltransferase | Cytidine-34-tRNAs + S-adenosyl-L-methionine => 2-O-Methylcytidine-34-tRNAs + S-adenosyl-L-homocysteine + H+ | system | 2.1.1.207 | PP_5052 | -
TRANS-RXN0-233: 4-hydroxybenzoate:H+ antiport | => | several | - | PP_0178 or PP_0716 or PP_1150 or PP_1152 or PP_1266 | -
ABC-4-RXN: L-arginine transporter | ATP + H2O => ADP + H+ + phosphate | system | 3.6.3.21 | PP_0280 or PP_0281 or PP_0282 or PP_3593 or PP_3594 or PP_3595 or PP_4484 or PP_4485 or PP_4486 | -
RXN0-7115: tRNA threonylcarbamoyladenosine dehydratase | ATP + N6-L-threonylcarbamoyladenine37-tRNAs => ADP + Cyclic-N6-threonylcarbamoyl-A37-tRNAs + H+ + phosphate | system | - | PP_1527 | -
ABC-15-RXN: transport of L-isoleucine | ATP + H2O => ADP + H+ + phosphate | system | - | PP_0615 or PP_0616 or PP_1137 or PP_1138 or PP_1139 or PP_1140 or PP_2748 or PP_2753 or PP_2767 or PP_4844 or PP_4845 or PP_4863 or PP_4864 or PP_4865 or PP_4866 or PP_4867 | -
TRANS-RXN-3: K+ transporter TrkH;K+ transporter TrkG | => | several | - | PP_3953 or PP_4507 | -
3.6.1.41-RXN: diadenosine tetraphosphatase | 5',5'''-diadenosine tetraphosphate + H2O => 2 ADP + 2 H+ | system | 3.6.1.41 | PP_0399 | -
RXN-11839: tRNA pseudouridine55 synthase | a tRNA uridine55 => a pseudouridine55 in tRNA | system | 5.4.99.25 | PP_4710 | -
LYSYLTRANSFERASE-RXN: phosphatidylglycerol lysyltransferase | Charged-LYS-tRNAs + L-1-PHOSPHATIDYL-GLYCEROL => 3-Phosphatidyl-1'-(3'-O-L-lysyl)glycerol + LYS-tRNAs | system | 2.3.2.3 | PP_1202 | -
TRANS-RXN-285: L-cystine:H+ symporter | => | several | - | PP_5131 | -
RXN0-1682: transport of ferric enterobactin | => | several | - | PP_1219 or PP_2242 or PP_5306 or PP_5307 | -
RXN0-11: transport of glutathione | ATP + H2O => ADP + H+ + phosphate | system | - | PP_3220 or PP_3221 or PP_4453 or PP_4454 or PP_4455 | -
TRANS-RXN-126B: branched chain amino acid transporter BrnQ | => | several | - | PP_4184 | -
TRANS-RXN-116: cytosine transporter | => | several | - | PP_3187 | -
TRANS-RXN0-576: transport of tellurite | => | several | - | PP_1743 or PP_2797 or PP_3272 | 19368559
RXN0-7114: tRNA m6t6A37 methyltransferase | N6-L-threonylcarbamoyladenine37-tRNAs + S-adenosyl-L-methionine => S-adenosyl-L-homocysteine + N6-met-threonylcarbamoyl-A37-tRNAs + H+ | system | - | PP_1189 | -
RXNQT-4171: methylthioalkylmalate dehydrogenase | 3-[(5'-methylthio)pentyl]malate + NAD+ => CO2 + 8-(methylthio)-2-oxooctanoate + NADH | system | 1.1.1.85 | PP_1988 | -
RXN-11838: 23S rRNA pseudouridine955/2504/2580 synthase | 23S-rRNA-uridine955-2504-2580 => 23S-rRNA-pseudouridine955-2504-2580 | system | 5.4.99.24 | PP_1906 | -
LYSOPHOSPHOLIPASE-RXN: phospholipase B;Neuropathy Target Esterase;lysophospholipase | 1-Acyl-sn-glycero-3-phosphocholines + H2O => Carboxylates + sn-glycero-3-phosphocholine + H+ | system | 3.1.1.5 | PP_2318 | -
3.6.3.4-RXN: copper-transporting ATPase | ATP + H2O => ADP + H+ + phosphate | system | 3.6.3.4 | PP_0586 | -
RXN-5076: xanthine:H+ symporter;xanthine:H+ symporter XanP;xanthine:H+ symporter XanQ | => | several | - | PP_3992 or PP_4290 or PP_4643 | -
TRANS-RXN0-505: propionate transporter | => | several | - | PP_4946 | -
RXN-12737: androsta-4-ene-3,17-dione 9alpha hydroxylase | androst-4-ene-3,17-dione + NADH + oxygen + H+ => 9alpha-hydroxy-androst-4-en-3,17-dione + NAD+ + H2O | system | - | PP_1163 | 19561185
3.4.24.32-RXN: N-acetylmuramyl-L-alanine amidase;N-acetylmuramoyl-L-alanine amidase | Peptidoglycans + H2O => ditrans,octacis-undecaprenyldiphospho-N-acetyl-(N-acetylglucosaminyl)muramate + CPD-17583 | system | 3.5.1.28, 3.4.24.32 | PP_4897 | 6126517, 5777325, 809432, 803507
TRANS-RXN0-270: leucine exporter;L-leucine:H+ antiport | => | several | - | PP_1248 | -
TRANS-RXN0-226: transport of GlcNAc-1,6-anhMurNAc-L-Ala-gamma-D-Glu-DAP-D-Ala | => | several | - | PP_1355 | -
TRANS-RXN0-162: ABC complex for formation and release of holoCcmE | ATP + H2O => ADP + H+ + phosphate | system | 3.6.3.41 | PP_4323 or PP_4325 or PP_4326 or PP_4327 | -
ABC-35-RXN: L-leucine transport;transport of L-leucine | ATP + H2O => ADP + H+ + phosphate | system | - | PP_0615 or PP_0616 or PP_1137 or PP_1138 or PP_1139 or PP_1140 or PP_1141 or PP_2748 or PP_2753 or PP_2767 or PP_4844 or PP_4845 or PP_4863 or PP_4864 or PP_4865 or PP_4866 or PP_4867 | -
TRANS-RXN-61: transport of 3-(3-hydroxyphenyl)propionate | => | several | - | PP_1376 or PP_3349 or PP_3740 | -
RXN0-7007: tRNA m2A37 methyltransferase | 2 Reduced-2Fe-2S-Ferredoxins + 2 S-adenosyl-L-methionine + 16S -rRNA adenine => S-adenosyl-L-homocysteine + 5'-deoxyadenosine + L-methionine + 2 Oxidized-2Fe-2S-Ferredoxins + 2-O-methyladenosine1067 in 23S rRNA | system | - | PP_0850 | -
ABC-12-RXN: transport of L-glutamine | ATP + H2O => ADP + H+ + phosphate | system | 3.6.3.21 | PP_2317 or PP_3735 or PP_4751 or PP_5023 | -
TRANS-RXN-298: ferrichrome ABC transporter | ATP + H2O => ADP + H+ + phosphate | system | 3.6.3.34 | PP_2592 | -
TRANS-RXN-2: K+ transporting ATPase | ATP + H2O => ADP + H+ + phosphate | system | 3.6.3.12 | PP_4159 or PP_4160 or PP_4161 | -
TRANS-RXN-143: K+ transporter Kup;K+ channel Kch | => | several | - | PP_1200 | -
TRANS-RXN-101: Na+/K+:H+ antiporter ChaA;Na+ : H+ antiporter;Na+:H+ antiporter | => | several | - | PP_1354 | -
TRANS-RXN0-573: transport of a glycerophosphodiester | ATP + H2O => ADP + H+ + phosphate | system | - | PP_1018 or PP_2260 or PP_2261 | -
TRANS-RXN0-537: diffusion of glycine | <=> | several | - | PP_1076 | -
PEPTIDYLPROLYL-ISOMERASE-RXN: peptidyl-prolyl cis-trans isomerase;peptidyl prolyl cis-trans isomerase | Peptidylproline (omega=180) <=> Peptidylproline (omega=0) | system | 5.2.1.8 | PP_0403 or PP_0605 or PP_0776 or PP_2299 or PP_2304 or PP_2903 or PP_4541 | -
TRANS-RXN0-478: selenate  ABC transporter;selenate ABC transporter | ATP + H2O => ADP + H+ + phosphate | system | - | PP_4305 or PP_5137 or PP_5168 or PP_5169 or PP_5170 or PP_5171 | -
TRANS-RXN-56: L-phenylalanine:H+ symporter;phenylalanine:H+ symporter PheP | => | several | - | PP_0927 or PP_1059 or PP_4495 or PP_5031 | -
RXN0-5510: RNA pyrophosphohydrolase | H2O + (5')ppp-mRNA => diphosphate + H+ + a 5'-phospho-[mRNA] | system | - | PP_5146 | -
RXN-14129: 5-fluorocytosine deaminase | 5-fluorocytosine + H+ + H2O => ammonium + 5-fluorouracil | system | 3.5.4.1 | PP_3189 | -
TRANS-RXN-236: ATP-dependent lipid A-core flippase | ATP + H2O => ADP + H+ + phosphate | system | - | PP_0167 or PP_0804 or PP_1760 or PP_2119 or PP_2560 or PP_2595 or PP_2596 or PP_2628 or PP_3466 or PP_4542 or PP_4927 or PP_4935 | -
RXN-9781: 5-monosubstituted-hydantoin racemase | D-5-Monosubstituted-Hydantoins <=> L-5-Monosubstituted-Hydantoins | system | 5.1.99.5 | PP_4310 | -
TRANS-RXN0-553: fumarate transporter | => | several | - | PP_0075 or PP_0101 or PP_4112 | -
TRANS-RXN0-515: (R)-lactate transporter | <=> | several | - | PP_4735 | -
TRANS-RXN0-281: acetoacetate transporter | => | several | - | PP_3124 | -
TRANS-RXN0-264: arsenite:H+ antiporter | => | several | - | PP_1929 or PP_2717 | 14970228
TRANS-RXN0-209: D-gluconate transporter;D-gluconate transprter | => | several | - | PP_0652 or PP_3417 | -
ABC-70-RXN: sulfate  ABC transporter;sulfate ABC transporter | ATP + H2O => ADP + H+ + phosphate | system | 3.6.3.25 | PP_4305 or PP_5137 or PP_5168 or PP_5169 or PP_5170 or PP_5171 | -
NUCLEOSIDE-DIP-KIN-RXN: nucleoside diphosphate kinase;ribonucleoside-diphosphate kinase | ATP + Nucleoside-Diphosphates => ADP + Nucleoside-Triphosphates | system | 2.7.4.6 | PP_0849 | -
NUCLEOTIDE-PYROPHOSPHATASE-RXN: nucleoside triphosphate pyrophosphohydrolase | Nucleoside-Triphosphates + H2O => Nucleoside-Monophosphates + diphosphate + H+ | system | 3.6.1.9 | PP_1657 | -
ABC-27-RXN: transport of phosphate | ATP + H2O => ADP + H+ + phosphate | system | 3.6.3.27 | PP_2656 or PP_2657 or PP_2658 or PP_2659 or PP_5326 | -
TRANS-RXN-40: transport of alpha-L-arabinopyranose | => | several | - | PP_2367 or PP_2428 or PP_2535 | -
RXN-16000: L-allo-threonine dehydrogenase | L-allo-threonine + NADP+ => L-2-amino-3-oxobutanoate + NADPH + H+ | system | - | PP_0488 | -
RXN-11598: 16S rRNA m3U1498 methyltransferase | 16S rRNA uracil + S-adenosyl-L-methionine => 16S rRNA containing N3-methylated uridine + S-adenosyl-L-homocysteine + H+ | system | 2.1.1.193 | PP_4985 | -
RXN0-7123: NADH:menaquinone oxidoreductase | Menaquinones + NADH + H+ => MQH2 + NAD+ | system | - | PP_0626 | -
RXN0-6491: dihydroorotate dehydrogenase | (S)-dihydroorotate + UQ => orotate + UQH2 | system | 1.3.5.2 | PP_2095 | -
1.5.5.1-RXN: electron transfer flavoprotein-ubiquinone oxidoreductase | ETF-Reduced + UQ <=> ETF-Oxidized + H+ + UQH2 | system | 1.5.5.1 | PP_4203 | -
RXN-13449: short-chain acyl-CoA dehydrogenase | ETF-Oxidized + H+ + Saturated-Fatty-Acyl-CoA => ETF-Reduced + trans-2,3-dehydroacyl-CoA | system | 1.3.8.1 | PP_2039 or PP_2216 or PP_2793 or PP_3492 or PP_3725 | -
TRANS-RXN-291: diaminopimelate ABC transporter | ATP + H2O => ADP + H+ + phosphate | system | - | PP_0225 or PP_0226 or PP_0227 or PP_0283 or PP_0656 or PP_0657 or PP_1299 or PP_4210 or PP_4425 or PP_4426 or PP_4427 or PP_4483 or PP_5024 | -
RXN0-18: inosine:H+ antiporter | => | several | - | PP_2647 | -
TRANS-RXN-162: L-glutamate:H+ symporter | => | several | - | PP_0137 | -
RXN0-6554: dihydroorotate dehydrogenase (MQ) | (S)-dihydroorotate + Menaquinones => MQH2 + orotate | system | 1.3.5.2 | PP_2095 | -
RXN0-5141: 4-nitrobenzaldehyde reductase | 4-nitrobenzaldehyde + NADPH + H+ => 4-nitrobenzyl alcohol + NADP+ | system | 1.1.1.91 | PP_2368 or PP_3671 | -
TRANS-RXN-122: transport of glutamate | => | several | - | PP_0996 | -
TRANS-RXN0-616: D-cystine:H+ symporter | => | several | - | PP_5131 | -
RXN0-6: Fe2+:H+ antiporter | => | several | - | PP_4774 | -
TRANS-RXN0-550: arsenate:H+ symporter | => | several | - | PP_1373 or PP_4103 | -
TRANS-RXN0-240: biotin transporter | => | several | - | PP_4537 | 17301237
RXN-17415: 3-oxo-chenodeoxycholate 3-dehydrogenase | isochenodeoxycholate + NADP+ <=> 7alpha-hydroxy-3-oxo-5beta-cholanate + NADPH + H+ | system | 1.1.1.393 | PP_1708 | -
ABC-63-RXN: Zn2+ ABC transporter | ATP + H2O => ADP + H+ + phosphate | system | - | PP_0117 or PP_0118 or PP_0120 or PP_3802 or PP_3803 | -
ABC-24-RXN: putrescine/spermidine ABC transporter | ATP + H2O => ADP + H+ + phosphate | system | 3.6.3.31 | PP_0414 or PP_1722 or PP_3816 | -
TRANS-RXN-289: D-cysteine ABC transporter | ATP + H2O => ADP + H+ + phosphate | system | - | PP_0225 or PP_0226 or PP_0227 or PP_0283 or PP_0656 or PP_0657 or PP_1299 or PP_4210 or PP_4425 or PP_4426 or PP_4427 or PP_4483 or PP_5024 | -
RXN0-1702: transport of ferric coprogen | => | several | - | PP_0272 or PP_0669 or PP_1219 or PP_4217 or PP_5306 or PP_5307 | -
TRANS-RXN-131: diffusion of glycerol | <=> | several | - | PP_1076 | -
TRANS-RXN-121A: transport of malate | => | several | - | PP_1188 or PP_2056 or PP_2255 | -
TRANS-RXN0-593: L-cystine ABC transporter | ATP + H2O => ADP + H+ + phosphate | system | 3.6.3.21 | PP_0225 or PP_0226 or PP_0227 or PP_0283 or PP_0656 or PP_0657 or PP_1299 or PP_4210 or PP_4425 or PP_4426 or PP_4427 or PP_4483 or PP_5024 | -
RXN0-5203: transport of D-cycloserine | => | several | - | PP_4840 | 4574696, 1097389
RXN0-5111: glycolate:cation symporter | => | several | - | PP_1743 or PP_2797 or PP_3272 | -
TRANS-RXN0-235: 2,3-diketo-L-gulonate:Na+ symporter | => | several | - | PP_1167 or PP_1169 | -
3.4.11.18-RXN: methionine aminopeptidase | Protein-With-N-Terminal-Met + H2O => L-methionine + H+ + C-terminal proteinogenic amino-acid residue | system | 3.4.11.18 | PP_1590 | -
TRANS-RXN0-202: methionine transport | ATP + H2O => ADP + H+ + phosphate | system | - | PP_0112 or PP_0113 or PP_0114 or PP_0141 or PP_0219 or PP_0220 or PP_0221 or PP_0958 or PP_2155 or PP_5110 or PP_5165 | -
TRANS-RXN-76: tryptophan:H+ symporter;tryptophan:H+ symporter TnaB;L-tryptophan:H+ symporter | => | several | - | PP_0927 or PP_4495 | -
TRANS-RXN-69: putrescine:H+ symporter PlaP;putrescine:H+ symporter PuuP | => | several | - | PP_1229 or PP_2586 or PP_2802 | -
RXN-14816: D-galactose 6-phosphate 1-epimerase | alpha-D-galactose 6-phosphate <=> beta-D-galactose 6-phosphate | system | - | PP_5332 | -
TRANS-RXN-286: homocystine:H+ symporter | => | several | - | PP_5131 | -
RXN0-1981: acetate:cation symporter | => | several | - | PP_1743 or PP_2797 or PP_3272 | -
TRANS-RXN-27: shikimate:H+ symporter | => | several | - | PP_0057 or PP_1458 or PP_2553 or PP_2569 or PP_5330 | -
RXN0-1684: transport of ferric citrate | => | several | - | PP_0867 or PP_1219 or PP_4613 or PP_5306 or PP_5307 | -
TRANS-RXN-242: homoserine:H+ antiport;homoserine exporter | => | several | - | PP_0198 or PP_2239 or PP_3565 | -
RXN0-7103: 2-hydroxycyclohepta-1,4,6-triene-1-carboxyl-CoA thioesterase | 2-hydroxycyclohepta-1,4,6-triene-1-carboxyl-CoA + H2O => CoA + 2-hydroxycyclohepta-1,4,6-triene-1-carboxylate + H+ | system | - | PP_3285 or PP_3392 | -
RXN-11836: 23S rRNA pseudouridine2605 synthase | 23S-rRNA-uridine2605 => 23S-rRNA-pseudouridine2605 | system | 5.4.99.22 | PP_4496 | -
TRANS-RXN0-486: S-methyl-L-methionine transporter | => | several | - | PP_0660 or PP_3727 | -
RXN0-5130: transport of D-serine | => | several | - | PP_4840 | 4574696, 1097389
TRANS-RXN0-227: galactonate:H+ symporter | => | several | - | PP_2651 or PP_2837 | -
ABC-36-RXN: transport of L-valine | ATP + H2O => ADP + H+ + phosphate | system | - | PP_0615 or PP_0616 or PP_1137 or PP_1138 or PP_1139 or PP_1140 or PP_2748 or PP_2753 or PP_2767 or PP_4844 or PP_4845 or PP_4863 or PP_4864 or PP_4865 or PP_4866 or PP_4867 | -
TRANS-RXN-62A: transport of D-alanine | => | several | - | PP_4840 | -
ABC-13-RXN: transport of L-glutamate | ATP + H2O => ADP + H+ + phosphate | system | 3.6.3.21 | PP_1068 or PP_1069 or PP_1070 or PP_1071 or PP_1300 or PP_3597 or PP_5022 | -
RXN0-22: guanosine:H+ antiporter | => | several | - | PP_2647 | -
TRANS-RXN-283: glycine betaine ABC transporter | ATP + H2O => ADP + H+ + phosphate | system | - | PP_0868 or PP_0869 or PP_0870 or PP_0871 | -
RXN0-1923: export of O-acetyl-L-serine;O-acetyl-L-serine exporter | => | several | - | PP_2872 | -
TRANS-RXN-265: L-cysteine ABC transporter | ATP + H2O => ADP + H+ + phosphate | system | 3.6.3.21 | PP_0225 or PP_0226 or PP_0227 or PP_0283 or PP_0656 or PP_0657 or PP_1299 or PP_4210 or PP_4425 or PP_4426 or PP_4427 or PP_4483 or PP_5024 | -
RXN-15314: N-acetyl-beta-neuraminate:H+ symporter | => | several | - | PP_4578 | -
TRANS-RXN-126: branched chain amino acid transporter BrnQ | => | several | - | PP_4184 | -
TRANS-RXN-104: (S)-lactate transporter | => | several | - | PP_4735 | -
3.6.3.8-RXN: calcium-transporting ATPase | ATP + H2O <=> ADP + H+ + phosphate | system | 3.6.3.8 | PP_2645 | -
RXN0-6727: (S)-NADHX dehydratase | ADP + (S)-NADHX => AMP + NADH + H+ + phosphate | system | 4.2.1.136 | PP_4899 | 21994945
TRANS-RXN0-479: selenite ABC transporter;selenite  ABC transporter | ATP + H2O => ADP + H+ + phosphate | system | - | PP_4305 or PP_5137 or PP_5168 or PP_5169 or PP_5170 or PP_5171 | -
TRANS-RXN0-460: diffusion of urea | <=> | several | - | PP_1076 | -
TRANS-RXN0-286: lipid II flippase | => | several | - | PP_0601 or PP_1336 or PP_4806 | -
RXN0-4083: serine / threonine:Na+ symporter | => | several | - | PP_2443 | -
TRANS-RXN-99: choline:H+ symporter | => | several | - | PP_0229 or PP_2692 or PP_3628 or PP_3957 or PP_5061 or PP_5374 | -
TRANS-RXN-57: 4-aminobutyrate:H+ symporter | => | several | - | PP_0284 or PP_2543 or PP_2911 or PP_4106 or PP_4407 or PP_4756 | -
RXN-14126: adenosine 3'-phosphate phosphohydrolase;3'AMP phosphatase;adenosine 3' nucleotidase | adenosine 3'-monophosphate + H2O => adenosine + phosphate | system | 3.1.3.6 | PP_1620 | 15489502
TRANS-RXN-296: cobinamide ABC transporter | ATP + H2O => ADP + H+ + phosphate | system | 3.6.3.33 | PP_2417 or PP_4688 | -
TRANS-RXN-280: tellurite:H+ symporter | => | several | - | PP_1373 or PP_4103 | -
RXN0-1565: transport of cob(I)alamin | => | several | - | PP_1219 or PP_5306 or PP_5307 | -
TRANS-RXN-237: transport of lipopolysaccharide | => | several | - | PP_0404 or PP_0953 or PP_0982 or PP_0983 | -
TRANS-RXN0-554: aspartate transport | => | several | - | PP_0075 or PP_0101 or PP_4112 | -
RXN0-5462: GTPase;GTPase, ribosome-stimulated;GTP triphosphatase;GTP phosphohydrolase;GTP phosphatase | GTP + H2O => GDP + H+ + phosphate | system | 3.6.5.1, 3.6.5.2, 3.6.5.3, 3.6.5.4, 3.6.5.5, 3.6.5.6, 3.6.1.15 | PP_0440 or PP_0452 or PP_0494 or PP_0857 or PP_1431 or PP_1434 or PP_3508 or PP_4639 or PP_4893 or PP_4903 or PP_5044 or PP_5359 | -
TRANS-RXN18HP-97: transport of gentisate | => | several | - | PP_3165 or PP_3658 | 22808015
TRANS-RXN-312: transport of L-phenylalanine;L-phenylalanine transport | ATP + H2O => ADP + H+ + phosphate | system | 3.6.3.22 | PP_0615 or PP_0616 or PP_1137 or PP_1138 or PP_1139 or PP_1140 or PP_1141 or PP_2748 or PP_2753 or PP_2767 or PP_4844 or PP_4845 or PP_4863 or PP_4864 or PP_4865 or PP_4866 or PP_4867 | -
TRANS-RXN-317: lysyl-phosphatidylglycerol flippase | => | several | - | PP_1202 | -
RXN0-4522: methionine transport | ATP + H2O => ADP + H+ + phosphate | system | - | PP_0112 or PP_0113 or PP_0114 or PP_0141 or PP_0219 or PP_0220 or PP_0221 or PP_0958 or PP_2155 or PP_5110 or PP_5165 | -
ABC-8-RXN: Transport of a dipeptide | ATP + H2O => ADP + H+ + phosphate | system | - | PP_0878 or PP_0879 or PP_0880 or PP_0881 or PP_0882 or PP_0884 or PP_0885 or PP_4458 or PP_5283 | -
ABC-28-RXN: transport of D-ribose | ATP + H2O => ADP + H+ + phosphate | system | 3.6.3.17 | PP_2454 or PP_2456 or PP_2759 | -
RXN-11638: 16S rRNA m4C1402 methyltransferase | 16S rRNA cytosine + S-adenosyl-L-methionine => 16S-rRNA-N4-methylcytidine1402 + S-adenosyl-L-homocysteine + H+ | system | 2.1.1.199 | PP_1329 | -
RXN0-5187: FMN phosphatase | FMN + H2O => phosphate + riboflavin | system | 3.1.3.102 | PP_5231 | -
3-NUCLEOTID-RXN: 3'-nucleotidase;nucleoside 3'-monophosphate phosphatase | 3-Phosphomonucleotides + H2O => phosphate + Ribonucleosides | system | 3.1.3.6 | PP_1620 | -
RXN-11576: 16S rRNA m2G1207 methyltransferase | 16S rRNA guanine + S-adenosyl-L-methionine => 16S-rRNA-N2-methylguanine1207 + S-adenosyl-L-homocysteine + H+ | system | 2.1.1.172 | PP_0761 | -
RXN-12472: tRNA (adenine22-N1)-methyltransferase | S-adenosyl-L-methionine + an adenine22 in tRNA => S-adenosyl-L-homocysteine + H+ + N1-methyladenine22 in tRNA | system | 2.1.1.217 | PP_3495 | -
RXN-17787: acetyl-CoA C-acyltransferase;3-ketoacyl-CoA thiolase | CoA + 3-oxo-(11Z)-octadecenoyl-CoA => acetyl-CoA + palmitoleoyl-CoA | system | 2.3.1.16 | PP_0582 | -
RXN-12561: beta-ketovaleryl-CoA thiolase | acetyl-CoA + propanoyl-CoA <=> CoA + beta-ketovaleryl-CoA | system | 2.3.1.9 | PP_3754 | 21707101
MALTACETYLTRAN-RXN: maltose O-acetyltransferase | acetyl-CoA + Maltose => CoA + 6-O-acetyl-alpha-D-glucopyranosyl-(1rarr4)-D-glucose | system | 2.3.1.79 | PP_5163 | -
RXN0-2201: 3-hydroxy acid dehydrogenase | NADP+ + L-serine => 2-aminomalonate semialdehyde + NADPH + H+ | system | - | PP_0488 | -
RXN-13854: nitrite reductase - NADH dependent | 3 NADH + nitrite + 5 H+ => ammonium + 3 NAD+ + 2 H2O | system | 1.7.1.15 | PP_1705 | 4147887, 7030314, 6297458, 1435259
RXN-11833: 16S rRNA pseudouridine516 synthase | 16S-rRNA-uridine516 => 16S-rRNA-pseudouridine516 | system | 5.4.99.19 | PP_1409 | -
RXN0-6998: 23S rRNA m6A2030 methyltransferase | 16S -rRNA adenine + S-adenosyl-L-methionine => 23S-rRNA-N6-m-adenine1618 + S-adenosyl-L-homocysteine + H+ | system | 2.1.1.266 | PP_4945 | -
ACYL-COA-HYDROLASE-RXN: acyl-CoA thioesterase;acyl-coA hydrolase (long chain) | ACYL-COA + H2O => CoA + Carboxylates + H+ | system | 3.1.2.20 | PP_4762 or PP_5331 | -
RXN0-6722: NADH:quinone reductase, FMN dependent | NADH + H+ + 2 Quinones => NAD+ + 2 Semiquinones | system | - | PP_2866 or PP_4538 | -
RXN0-6549: bromoacetate dehalogenase | bromoacetate + glutathione => bromide + glutathione-S-acetate + H+ | system | - | PP_1894 or PP_2536 | -
ABC-56-RXN: transport of an aliphatic sulfonate | ATP + H2O => ADP + H+ + phosphate | system | - | PP_0208 or PP_0237 or PP_0239 or PP_0240 or PP_3217 or PP_3228 or PP_3229 or PP_3528 | -
RXN-11592: 23S rRNA m3Psi1915 methyltransferase | 23S-rRNA-pseudouridine1915 + S-adenosyl-L-methionine => 23S-rRNA-N3-methylpseudouridine1915 + S-adenosyl-L-homocysteine + H+ | system | 2.1.1.177 | PP_4808 | -
RXN-11573: 23S rRNA m1G745 methyltransferase | 23S-rRNA-guanine-745 + S-adenosyl-L-methionine => 23S-rRNA-N1-methylguanine745 + S-adenosyl-L-homocysteine + H+ | system | 2.1.1.187 | PP_1524 | -
RXN0-4401: NADH pyrophosphatase | NADH + H2O => AMP + reduced beta-nicotinamide D-ribonucleotide + 2 H+ | system | 3.6.1.22 | PP_4029 | -
RXN-14461: flavin transferase | FAD + -Thr- => AMP + Protein-flavinated-threonines | system | 2.7.1.180 | PP_2150 | 23558683
RXN0-300: hydroxypyruvate reductase | NADPH + hydroxypyruvate + H+ => D-glycerate + NADP+ | system | - | PP_1261 or PP_3376 or PP_4589 | -
GLYOXIII-RXN: glyoxalase III | methylglyoxal + H2O => (R)-lactate + H+ | system | 4.2.1.130 | PP_2725 | -
RXN-14368: D-fructuronate reductase | (2S,3S,4S)-2,3,4,6-tetrahydroxy-5-oxohexanoate + NADPH + H+ => D-mannonate + NADP+ | system | - | PP_3926 | 22925190
RXN0-1602: deoxyinosine triphosphate pyrophosphatase | dITP + H2O => dIMP + diphosphate + H+ | system | 3.6.1.66 | PP_5100 | -
3.5.1.87-RXN: N-carbamoyl-L-amino-acid hydrolase | N-Carbamoyl-L-Amino-Acids + 2 H+ + H2O => ammonium + CO2 + L-Amino-Acids | system | 3.5.1.87 | PP_0614 or PP_4034 | -
RXN0-7022: UDP-N-acetylmuramate:L-alanyl-gamma-D-glutamyl-meso-diaminoheptanedioate-D-alanine ligase | ATP + L-alanyl-gamma-D-glutamyl-meso-2,6-diaminopimeloyl-D-alanine + UDP-N-acetyl-alpha-D-muramate => ADP + H+ + phosphate + UDP-N-acetylmuramoyl-L-alanyl-gamma-D-glutamyl-meso-2,6-diaminopimeloyl-D-alanine | system | 6.3.2.45 | PP_0547 | -
RXN0-6950: 23S rRNA m7G2069 methyltransferase | 23S-rRNA-guanine-2069 + S-adenosyl-L-methionine => 23S-rRNA-N7-methylguanine-2069 + S-adenosyl-L-homocysteine | system | 2.1.1.264 | PP_2096 | -
RXN-13403: uroporphyrinogen-III C-methyltransferase | 2 S-adenosyl-L-methionine + uroporphyrinogen-III => 2 S-adenosyl-L-homocysteine + precorrin-2 + H+ | system | 2.1.1.107 | PP_3999 | -
RXN-18154: Mn(III) oxidase;Mn(II) oxidase | 4 Mn2+ + 2 oxygen + 4 H2O => 4 MnO2 + 8 H+ | system | - | PP_3490 | -
RXN-13158: isopropylmalate dehydrogenase;3-isopropylmalate dehydrogenase | (2R,3S)-3-isopropylmalate + NAD+ => 4-methyl-2-oxopentanoate + CO2 + NADH | system | 1.1.1.85 | PP_1988 | -
RXN-14142: dGMP 5'-phosphate phosphohydrolase;dGMP phosphatase | dGMP + H2O => 2'-deoxyguanosine + phosphate | system | 3.1.3.89 | PP_1620 | 15489502
2.1.1.132-RXN: precorrin-6B (C5,15) methyltransferase | precorrin-6B + 2 S-adenosyl-L-methionine => 2 S-adenosyl-L-homocysteine + CO2 + precorrin-8x + H+ | system | 2.1.1.132 | PP_4830 | -
RXN0-5375: NADH-azoreductase | methyl red + 2 NADH + 2 H+ => anthranilate + N,N'-dimethyl-p-phenylenediamine + 2 NAD+ | system | - | PP_2866 or PP_4538 | -
RXN-14552: ATP carbamoyltransferase | ATP + carbamoyl phosphate + H2O => O-carbamoyladenylate + diphosphate + phosphate | system | - | PP_4944 | -
RXN-13168: tobramycin 6''-carbamoyltransferase | tobramycin + O-carbamoyladenylate => AMP + nebramycin 5' + H+ | system | - | PP_4944 | -
RXN-13167: kanamycin A 6''-carbamoyltransferase | O-carbamoyladenylate + kanamycin A => AMP + 6''-O-carbamoylkanamycin A + H+ | system | - | PP_4944 | -